One subsystem of 446.995 (emmamglass/PATHGENN), a genome-scale metabolic model of Legionella pneumophila: 5 reactions and 16 genes.
The model file names no subsystems; reactions are grouped by the subsystem or pathway that their identifiers have in BiGG, VMH, KEGG or MetaCyc, so a group may be only a fragment of its pathway.
Gene identifiers with a prefix, such as acry:AC20117_02190, appear to be sequence matches in KEGG and can belong to other species.

1. ATP:selenate adenylyltransferase, EC 2.7.7.4
   Selenate + ATP <=> Adenylylselenate + PPi  (cytosol)
   Genes: acry:AC20117_02190 or nio:NITINOP_1277 or rpe:RPE_1761 or arb:A9P82_09380 or pmob:HG718_01310 or nde:NIDE0411

2. Hydrogen selenide:NADP+ oxidoreductase, EC 1.8.1.-, 1.8.1.9
   Selenite + 3 NADPH + 4 H+ <=> Selenide + 3 H2O + 3 NADP  (cytosol)
   Genes: lpf:lpl1731 or hlc:CHINAEXTREME10590 or ipo:Ilyop_2474 or mmin:MMIN_38450 or ccun:CCUN_1331 or tfa:BW733_11380 or hdl:HALDL1_09755

3. Selenide,Water Dikinase, EC 2.7.9.3
   H2O + ATP + Selenide <=> Selenophosphate + Phosphate + AMP + H+  (cytosol)
   Genes: bmed:GYM46_14115

4. methaneselenol:NADP+ oxidoreductase, EC 1.8.1.9
   Methylselenic acid + 2 NADPH + 3 H+ <=> Methaneselenol + 2 H2O + 2 NADP  (cytosol)
   Genes: lpf:lpl1731 or hlc:CHINAEXTREME10590 or ipo:Ilyop_2474 or mmin:MMIN_38450 or ccun:CCUN_1331 or tfa:BW733_11380 or hdl:HALDL1_09755

5. Selenocystathionine L-homocysteine-lyase (deaminating), EC 4.4.1.8
   Selenocystathionine + H2O <=> Selenohomocysteine + NH3 + Pyruvate  (cytosol)
   Genes: lpo:LPO_0971 or fia:NA23_01565

Genes: acry:AC20117_02190, nio:NITINOP_1277, rpe:RPE_1761, arb:A9P82_09380, pmob:HG718_01310, nde:NIDE0411, lpf:lpl1731, hlc:CHINAEXTREME10590, ipo:Ilyop_2474, mmin:MMIN_38450, ccun:CCUN_1331, tfa:BW733_11380, hdl:HALDL1_09755, lpo:LPO_0971, fia:NA23_01565, bmed:GYM46_14115

Subsystem: Selenocompound metabolism